Amino Acid Metabolism in an organism or community that the file does not name
Subsystem of lane122s000521_bin.2.p (franciscozorrilla/soil_auxo), a genome-scale metabolic model of an organism or community that the file does not name. It holds 10 reactions and 2 genes.
The model file names no subsystems; reactions are grouped by the subsystem or pathway that their identifiers have in BiGG, VMH, KEGG or MetaCyc, so a group may be only a fragment of its pathway.

- L-Alanine + H2O + NAD+ -> H+ + NADH + Ammonium + Pyruvate in the cytosol. L-alanine dehydrogenase (EC 1.4.1.1), encoded by NODE_1_length_999778_cov_11_915455_261.
- Gly asn L + H2O <-> L-Asparagine + Glycine in the cytosol. Aminopeptidase, no gene assigned.
- N2-Acetyl-L-ornithine + L-Glutamate <-> N-Acetyl-L-glutamate + Ornithine in the cytosol. Ornithine transacetylase (EC 2.3.1.35), encoded by NODE_3_length_467404_cov_12_136510_373.
- 2-Methylbutanoyl-CoA + Phosphate -> 2 methylbutanoyl p + CoA in the cytosol. 2 oxobutanoyl coa phosphotransacetylation, no gene assigned.
- 2 methylbutanoyl p + ADP -> 2 methyl butanoic acid + ATP in the cytosol. 2 methylbutanoyl p acyl kinase, no gene assigned.
- 2 methyl butanoic acid [cytosol] + H+ [cytosol] <-> 2 methyl butanoic acid [extracellular space] + H+ [extracellular space]. 2 methylbutanoic acid transport H symport, no gene assigned.
- O2 + Phenylpyruvate -> Benzaldehyde + H+ + Oxalate in the cytosol. Phenylpyruvate oxidation chemical, no gene assigned.
- L-Homoserine + O-Phospho-L-serine -> O-Phospho-L-homoserine + L-Serine in the cytosol. Phosphoserine:homoserine phosphotransferase, no gene assigned.
- H2O + O-Phospho-L-homoserine -> Phosphate + L-Threonine in the cytosol. Threonine synthase, no gene assigned.
- O-Phospho-L-serine + L-Threonine -> L-Serine + L-Threonine O-3-phosphate in the cytosol. Threonine phosphotransferase, no gene assigned.